One subsystem of iJL208 with inactive CHTNDAe (jclachance/iJL208), a genome-scale metabolic model of an organism or community that the file does not name: 64 reactions and 42 genes.

1. Acetate transporter
   Acetate [cytosol] ⇌ Acetate [extracellular space]

2. Adenine transport in via proton symport
   Adenine [cytosol] + H+ [extracellular space] ⇌ Adenine [extracellular space] + H+ [cytosol]
   Genes: nox or Mfl413 or Mfl658

3. L-arginine transport in via proton symport
   L-Arginine [extracellular space] + H+ [extracellular space] → L-Arginine [cytosol] + H+ [cytosol]
   Genes: Mfl605 or (Mfl183 and Mfl184)

4. L-ascorbate transport via PEP:Pyr PTS
   L-Ascorbate [extracellular space] + Phosphoenolpyruvate [cytosol] → L-ascorbate-6-phosphate [cytosol] + Pyruvate [cytosol]
   Genes: ulaA and Mfl565

5. L-asparagine transport in via proton symport
   L-Asparagine [extracellular space] + H+ [extracellular space] → L-Asparagine [cytosol] + H+ [cytosol]
   Genes: Mfl605 or (Mfl183 and Mfl184)

6. Choline transport diffusion
   Choline [cytosol] ⇌ Choline [extracellular space]

7. CO2 transporter via diffusion
   CO2 [extracellular space] ⇌ CO2 [cytosol]

8. CoA transporter
   Coenzyme A [extracellular space] ⇌ Coenzyme A [cytosol]

9. Dipeptide transport via ABC system (ala-asp)
   L-alanyl-L-aspartate [extracellular space] + ATP [cytosol] + H2O [cytosol] → ADP [cytosol] + L-alanyl-L-aspartate [cytosol] + H+ [cytosol] + Phosphate [cytosol]
   Genes: Mfl094 and Mfl095 and Mfl096 and dppF and Mfl098

10. Dipeptide transport via ABC system (gly-glu)
   ATP [cytosol] + glycyl-L-glutamic acid [extracellular space] + H2O [cytosol] → ADP [cytosol] + glycyl-L-glutamic acid [cytosol] + H+ [cytosol] + Phosphate [cytosol]
   Genes: Mfl094 and Mfl095 and Mfl096 and dppF and Mfl098

11. Dipeptide transport via ABC system (gly-met)
   ATP [cytosol] + N-Glycyl-L-methionine [extracellular space] + H2O [cytosol] → ADP [cytosol] + N-Glycyl-L-methionine [cytosol] + H+ [cytosol] + Phosphate [cytosol]
   Genes: Mfl094 and Mfl095 and Mfl096 and dppF and Mfl098

12. Dipeptide transport via ABC system (met-ala)
   ATP [cytosol] + H2O [cytosol] + met-L-ala-L [extracellular space] → ADP [cytosol] + H+ [cytosol] + met-L-ala-L [cytosol] + Phosphate [cytosol]
   Genes: Mfl094 and Mfl095 and Mfl096 and dppF and Mfl098

13. Dipeptide transport via ABC system (gly-asp)
   ATP [cytosol] + N-glycyl-L-aspartic acid [extracellular space] + H2O [cytosol] → ADP [cytosol] + N-glycyl-L-aspartic acid [cytosol] + H+ [cytosol] + Phosphate [cytosol]
   Genes: Mfl094 and Mfl095 and Mfl096 and dppF and Mfl098

14. Dipeptide transport via ABC system (gly-pro-L)
   ATP [cytosol] + L-Proline, 1-glycyl- [extracellular space] + H2O [cytosol] → ADP [cytosol] + L-Proline, 1-glycyl- [cytosol] + H+ [cytosol] + Phosphate [cytosol]
   Genes: Mfl094 and Mfl095 and Mfl096 and dppF and Mfl098

15. Dipeptide transport via ABC system (cgly)
   ATP [cytosol] + Cys-Gly [extracellular space] + H2O [cytosol] → ADP [cytosol] + Cys-Gly [cytosol] + H+ [cytosol] + Phosphate [cytosol]
   Genes: Mfl094 and Mfl095 and Mfl096 and dppF and Mfl098

16. Dipeptide transport via ABC system (ala-gln)
   ala-L-gln-L [extracellular space] + ATP [cytosol] + H2O [cytosol] → ADP [cytosol] + ala-L-gln-L [cytosol] + H+ [cytosol] + Phosphate [cytosol]
   Genes: Mfl094 and Mfl095 and Mfl096 and dppF and Mfl098

17. Dipeptide transport via ABC system (ala-glu)
   ala-L-glu-L [extracellular space] + ATP [cytosol] + H2O [cytosol] → ADP [cytosol] + ala-L-glu-L [cytosol] + H+ [cytosol] + Phosphate [cytosol]
   Genes: Mfl094 and Mfl095 and Mfl096 and dppF and Mfl098

18. Dipeptide transport via ABC system (ala-gly)
   L-alanylglycine [extracellular space] + ATP [cytosol] + H2O [cytosol] → L-alanylglycine [cytosol] + ADP [cytosol] + H+ [cytosol] + Phosphate [cytosol]
   Genes: Mfl094 and Mfl095 and Mfl096 and dppF and Mfl098

19. Dipeptide transport via ABC system (ala-his)
   Alanylhistidine [extracellular space] + ATP [cytosol] + H2O [cytosol] → ADP [cytosol] + Alanylhistidine [cytosol] + H+ [cytosol] + Phosphate [cytosol]
   Genes: Mfl094 and Mfl095 and Mfl096 and dppF and Mfl098

20. Dipeptide transport via ABC system (ala-leu)
   N-L-Alanyl-L-leucine [extracellular space] + ATP [cytosol] + H2O [cytosol] → ADP [cytosol] + N-L-Alanyl-L-leucine [cytosol] + H+ [cytosol] + Phosphate [cytosol]
   Genes: Mfl094 and Mfl095 and Mfl096 and dppF and Mfl098

21. Dipeptide transport via ABC system (ala-thr)
   N-L-alanyl-L-threonine [extracellular space] + ATP [cytosol] + H2O [cytosol] → ADP [cytosol] + N-L-alanyl-L-threonine [cytosol] + H+ [cytosol] + Phosphate [cytosol]
   Genes: Mfl094 and Mfl095 and Mfl096 and dppF and Mfl098

22. Dipeptide transport via ABC system (gly-asn)
   ATP [cytosol] + glycyl-L-asparagine [extracellular space] + H2O [cytosol] → ADP [cytosol] + glycyl-L-asparagine [cytosol] + H+ [cytosol] + Phosphate [cytosol]
   Genes: Mfl094 and Mfl095 and Mfl096 and dppF and Mfl098

23. Dipeptide transport via ABC system (gly-gln)
   ATP [cytosol] + L-Glycylglutamine [extracellular space] + H2O [cytosol] → ADP [cytosol] + L-Glycylglutamine [cytosol] + H+ [cytosol] + Phosphate [cytosol]
   Genes: Mfl094 and Mfl095 and Mfl096 and dppF and Mfl098

24. folate transport via proton simport
   Folate [extracellular space] + H+ [extracellular space] ⇌ Folate [cytosol] + H+ [cytosol]
   Genes: Mfl061 and Mfl086

25. Fructose transport via PEP:Pyr PTS (f6p generating)
   D-Fructose [extracellular space] + Phosphoenolpyruvate [cytosol] → D-Fructose 6-phosphate [cytosol] + Pyruvate [cytosol]
   Genes: fruA

26. D-glucosamine transport via PEP:Pyr PTS
   D-Glucosamine [extracellular space] + Phosphoenolpyruvate [cytosol] → D-Glucosamine 6-phosphate [cytosol] + Pyruvate [cytosol]
   Genes: Mfl519 and Mfl565

27. D-glucose transport via PEP:Pyr PTS
   D-Glucose [extracellular space] + Phosphoenolpyruvate [cytosol] → D-Glucose 6-phosphate [cytosol] + Pyruvate [cytosol]
   Genes: (Mfl187 and Mfl565) or (ptsG_1 and Mfl565)

28. Na+/glutamate symport
   L-Glutamate [extracellular space] + Sodium [extracellular space] → L-Glutamate [cytosol] + Sodium [cytosol]
   Genes: Mfl652

29. sn-Glycerol 3-phosphate transport via ABC system, EC 3.6.3.20
   ATP [cytosol] + Glycerol 3-phosphate [extracellular space] + H2O [cytosol] → ADP [cytosol] + Glycerol 3-phosphate [cytosol] + H+ [cytosol] + Phosphate [cytosol]
   Genes: ugpE and Mfl023 and ugpC and ugpA

30. Guanine transport via proton symport
   Guanine [cytosol] + H+ [extracellular space] ⇌ Guanine [extracellular space] + H+ [cytosol]
   Genes: nox or Mfl413 or Mfl658

31. H2O transport via diffusion
   H2O [extracellular space] ⇌ H2O [cytosol]

32. L-histidine transport in via proton symport
   H+ [extracellular space] + L-Histidine [extracellular space] → H+ [cytosol] + L-Histidine [cytosol]
   Genes: Mfl605 or (Mfl183 and Mfl184)

33. L-isoleucine transport in via proton symport
   H+ [extracellular space] + L-Isoleucine [extracellular space] → H+ [cytosol] + L-Isoleucine [cytosol]
   Genes: Mfl605 or (Mfl183 and Mfl184)

34. Myo-inositol transport
   H+ [extracellular space] + Myo-Inositol [extracellular space] ⇌ H+ [cytosol] + Myo-Inositol [cytosol]

35. L-lysine transport out via proton antiport
   H+ [extracellular space] + L-Lysine [cytosol] ⇌ H+ [cytosol] + L-Lysine [extracellular space]

36. L-lactate export via diffusion
   L-Lactate [cytosol] ⇌ L-Lactate [extracellular space]

37. Malate exchange, diffusion
   L-Malate [extracellular space] ⇌ L-Malate [cytosol]
   Genes: Mfl378

38. D-mannose transport via PEP:Pyr PTS
   D-mannose [extracellular space] + Phosphoenolpyruvate [cytosol] → D-Mannose 6-phosphate [cytosol] + Pyruvate [cytosol]
   Genes: ptsG_1 and Mfl565

39. L-methionine transport via ABC system
   ATP [cytosol] + H2O [cytosol] + L-Methionine [extracellular space] ⇌ ADP [cytosol] + H+ [cytosol] + L-Methionine [cytosol] + Phosphate [cytosol]

40. Nicotinamide transport in via proton symport
   H+ [extracellular space] + Nicotinamide [extracellular space] ⇌ H+ [cytosol] + Nicotinamide [cytosol]
   Genes: nox or Mfl413 or Mfl658

41. O2 transport by diffusion
   Oxygen [extracellular space] ⇌ O2 [cytosol]

42. Octadecanoate (n-C18:0) transport
   Octadecanoate (n-C18:0) [cytosol] ⇌ Octadecanoate (n-C18:0) [extracellular space]
   Genes: degV and degV

43. L-phenylalanine transport in/out via proton symport
   H+ [extracellular space] + L-Phenylalanine [extracellular space] ⇌ H+ [cytosol] + L-Phenylalanine [cytosol]

44. Phosphonate Transport abc
   ATP [cytosol] + H2O [cytosol] + Phosphonate [extracellular space] → ADP [cytosol] + H+ [cytosol] + Phosphate [cytosol] + Phosphonate [cytosol]
   Genes: P29 and Mfl571 Closed in the default model.

45. L-proline transport in via proton symport
   H+ [extracellular space] + L-Proline [extracellular space] → H+ [cytosol] + L-Proline [cytosol]
   Genes: Mfl605 or (Mfl183 and Mfl184)

46. putrescine/ornithine antiporter
   Ornithine [cytosol] + Putrescine [extracellular space] ⇌ Ornithine [extracellular space] + Putrescine [cytosol]
   Genes: Mfl664

47. putrescine transport via ABC system, EC 3.6.3.31
   ATP [cytosol] + H2O [cytosol] + Putrescine [extracellular space] → ADP [cytosol] + H+ [cytosol] + Phosphate [cytosol] + Putrescine [cytosol]
   Genes: Mfl509 and potB and Mfl511

48. riboflavin transport in via proton symport
   H+ [extracellular space] + Riboflavin [extracellular space] → H+ [cytosol] + Riboflavin [cytosol]
   Genes: Mfl576

49. D-ribose transport via ABC system, EC 3.6.3.17
   ATP [cytosol] + H2O [cytosol] + D-Ribose [extracellular space] → ADP [cytosol] + H+ [cytosol] + Phosphate [cytosol] + D-Ribose [cytosol]
   Genes: (rbsC and Mfl667) and Mfl669 and Mfl668

50. L-serine transport in via proton symport
   H+ [extracellular space] + L-Serine [extracellular space] → H+ [cytosol] + L-Serine [cytosol]
   Genes: Mfl605 or (Mfl183 and Mfl184)

51. spermidine transport via ABC system, EC 3.6.3.31
   ATP [cytosol] + H2O [cytosol] + Spermidine [extracellular space] → ADP [cytosol] + H+ [cytosol] + Phosphate [cytosol] + Spermidine [cytosol]
   Genes: Mfl509 and potB and Mfl511

52. sucrose transport via PEP:Pyr PTS
   Phosphoenolpyruvate [cytosol] + Sucrose [extracellular space] → Pyruvate [cytosol] + Sucrose 6-phosphate [cytosol]
   Genes: (Mfl516 and Mfl527) or (Mfl519 and Mfl565)

53. Thiamine transport via ABC system
   ATP [cytosol] + H2O [cytosol] + Thiamin [extracellular space] → ADP [cytosol] + H+ [cytosol] + Phosphate [cytosol] + Thiamin [cytosol]

54. Thymidine transport via diffusion
   Thymidine [cytosol] ⇌ Thymidine [extracellular space]

55. trehalose transport via PEP:Pyr PTS, EC 2.7.1.69
   Phosphoenolpyruvate [cytosol] + Trehalose [extracellular space] → Pyruvate [cytosol] + alpha,alpha'-Trehalose 6-phosphate [cytosol]
   Genes: Mfl500 and Mfl431 and Mfl426 and Mfl519 and Mfl565

56. L-tryptophan transport in via proton symport
   H+ [extracellular space] + L-Tryptophan [extracellular space] → H+ [cytosol] + L-Tryptophan [cytosol]
   Genes: Mfl605 or (Mfl183 and Mfl184)

57. tyrosine peroxisomal transport via proton symport
   H+ [cytosol] + L-Tyrosine [cytosol] ⇌ H+ [extracellular space] + L-Tyrosine [extracellular space]
   Genes: Mfl605 or (Mfl183 and Mfl184)

58. Uracil transport in via proton symport
   H+ [extracellular space] + Uracil [extracellular space] ⇌ H+ [cytosol] + Uracil [cytosol]
   Genes: nox or Mfl413 or Mfl658

59. L-valine transport in via proton symport
   H+ [extracellular space] + L-Valine [extracellular space] → H+ [cytosol] + L-Valine [cytosol]
   Genes: Mfl605 or (Mfl183 and Mfl184)

60. xanthine reversible transport
   Xanthine [extracellular space] ⇌ Xanthine [cytosol]
   Genes: Mfl413 or Mfl658

61. Acetaldehyde transport
   Acetaldehyde [extracellular space] ⇌ Acetaldehyde [cytosol]

62. Guanosine transport
   Guanosine [extracellular space] ⇌ Guanosine [cytosol]

63. Lipoate transport
   Lipoate [extracellular space] ⇌ Lipoate [cytosol]

64. 1-pyrroline-5-carboxylate transport
   1-Pyrroline-5-carboxylate [cytosol] ⇌ 1-pyrroline-5-carboxylate [extracellular space]

Genes: nox, Mfl413, Mfl658, Mfl605, Mfl183, Mfl184, ulaA, Mfl565, Mfl094, Mfl095, Mfl096, dppF, Mfl098, Mfl061, Mfl086, fruA, Mfl519, Mfl187, ptsG_1, Mfl652, ugpE, Mfl023, ugpC, ugpA, Mfl378, degV, P29, Mfl571, Mfl664, Mfl509, potB, Mfl511, Mfl576, rbsC, Mfl667, Mfl669, Mfl668, Mfl516, Mfl527, Mfl500, Mfl431, Mfl426

Subsystem: Transport